# Biosynthesis of cofactors - Nitratidesulfovibrio liaohensis
KEGG pathway clih01240
Organism: Nitratidesulfovibrio liaohensis (Prokaryotes > Bacteria > Thermodesulfobacteriota > Nitratidesulfovibrio)
Genes are placed on KEGG's reference pathway by orthology. The organism may not use every step.
Only part of this genome's gene assignments is listed here.
Class: Pathway map

Pyrimidine ribonucleotide biosynthesis, UMP => UDP/UTP,CDP/CTP (module M00052, complete in this genome)
1) UMP <=> UDP. ATP + UMP <=> ADP + UDP (R00158, EC 2.7.4.22). Catalysed by uridylate kinase: pyrH (KPS_003365).
2) UDP <=> UTP. ATP + UDP <=> ADP + UTP (R00156, EC 2.7.4.6). Catalysed by nucleoside-diphosphate kinase: ndk (KPS_003617).
3) UTP => CTP. ATP + UTP + Ammonia <=> ADP + Orthophosphate + CTP (R00571, EC 6.3.4.2). Catalysed by CTP synthase: KPS_000552. Alternatively: ATP + UTP + L-Glutamine + H2O <=> ADP + Orthophosphate + CTP + L-Glutamate (R00573, EC 6.3.4.2). Catalysed by CTP synthase: KPS_000552.
4) CTP <=> CDP. ATP + CDP <=> ADP + CTP (R00570, EC 2.7.4.6). Catalysed by nucleoside-diphosphate kinase: ndk.

NAD biosynthesis, aspartate => quinolinate => NAD (module M00115, complete in this genome)
1) L-Aspartate => Iminoaspartate. L-Aspartate + Oxygen <=> Iminoaspartate + Hydrogen peroxide (R00481, EC 1.4.3.16). Catalysed by L-aspartate oxidase: nadB (KPS_000647), KPS_002798.
2) Iminoaspartate => Quinolinate. Quinolinate + 2 H2O + Orthophosphate <=> Iminoaspartate + Glycerone phosphate (R04292, EC 2.5.1.72). Catalysed by quinolinate synthase: nadA (KPS_000646).
3) Quinolinate => Nicotinate D-ribonucleotide. Nicotinate D-ribonucleotide + Diphosphate + CO2 <=> Quinolinate + 5-Phospho-alpha-D-ribose 1-diphosphate (R03348, EC 2.4.2.19). Catalysed by nicotinate-nucleotide pyrophosphorylase (carboxylating): nadC (KPS_000645).
4) Nicotinate D-ribonucleotide => Deamino-NAD+. ATP + Nicotinate D-ribonucleotide <=> Diphosphate + Deamino-NAD+ (R03005, EC 2.7.7.18). Catalysed by nicotinate-nucleotide adenylyltransferase: nadD (KPS_000735).
5) Deamino-NAD+ => NAD+. ATP + Deamino-NAD+ + L-Glutamine + H2O <=> AMP + Diphosphate + NAD+ + L-Glutamate (R00257, EC 6.3.5.1). Catalysed by NAD+ synthase (glutamine-hydrolysing): KPS_000568.

Biotin biosynthesis, pimeloyl-ACP/CoA => biotin (module M00123, complete in this genome)
1) Pimeloyl-[acyl-carrier protein] => 8-Amino-7-oxononanoate. Pimeloyl-[acyl-carrier protein] + L-Alanine <=> 8-Amino-7-oxononanoate + Acyl-carrier protein + CO2 (R10124, EC 2.3.1.47). Catalysed by 8-amino-7-oxononanoate synthase: KPS_001208.
2) New starting compound: Pimeloyl-CoA => 8-Amino-7-oxononanoate. Pimeloyl-CoA + L-Alanine <=> 8-Amino-7-oxononanoate + CoA + CO2 (R03210, EC 2.3.1.47). Catalysed by 8-amino-7-oxononanoate synthase: KPS_001208.
3) 8-Amino-7-oxononanoate => 7,8-Diaminononanoate. S-Adenosyl-L-methionine + 8-Amino-7-oxononanoate <=> S-Adenosyl-4-methylthio-2-oxobutanoate + 7,8-Diaminononanoate (R03231, EC 2.6.1.62). Catalysed by adenosylmethionine---8-amino-7-oxononanoate aminotransferase: bioA (KPS_001202).
4) 7,8-Diaminononanoate => Dethiobiotin. ATP + 7,8-Diaminononanoate + CO2 <=> ADP + Orthophosphate + Dethiobiotin (R03182, EC 6.3.3.3). Catalysed by dethiobiotin synthetase: bioD (KPS_001209).
5) Dethiobiotin => Biotin. Dethiobiotin + Sulfur donor + 2 S-Adenosyl-L-methionine + 2 e- + 2 H+ <=> Biotin + 2 L-Methionine + 2 5'-Deoxyadenosine (R01078, EC 2.8.1.6). Catalysed by biotin synthase: bioB (KPS_001201).

Adenine ribonucleotide biosynthesis, IMP => ADP,ATP (module M00049, complete in this genome)
1) IMP => N6-(1,2-Dicarboxyethyl)-AMP. GTP + IMP + L-Aspartate <=> GDP + Orthophosphate + N6-(1,2-Dicarboxyethyl)-AMP (R01135, EC 6.3.4.4). Catalysed by adenylosuccinate synthase: KPS_002182.
2) N6-(1,2-Dicarboxyethyl)-AMP => AMP. N6-(1,2-Dicarboxyethyl)-AMP <=> Fumarate + AMP (R01083, EC 4.3.2.2). Catalysed by adenylosuccinate lyase: purB (KPS_001751).
3) AMP => ADP. ATP + AMP <=> 2 ADP (R00127, EC 2.7.4.3). Catalysed by adenylate kinase: KPS_000395.
4) ADP => ATP. ATP + NDP <=> ADP + Nucleoside triphosphate (R00331, EC 2.7.4.6). Catalysed by nucleoside-diphosphate kinase: ndk.

Lipoic acid biosynthesis, plants and bacteria, octanoyl-ACP => dihydrolipoyl-E2/H (module M00881, complete in this genome)
1) Octanoyl-[acp] => [Lipoyl-carrier protein E2]-N6-octanoyl-L-lysine. Octanoyl-[acp] + Lipoyl-carrier protein E2 <=> [Lipoyl-carrier protein E2]-N6-octanoyl-L-lysine + Acyl-carrier protein (R12427, EC 2.3.1.181). Catalysed by lipoyl(octanoyl) transferase: lipB (KPS_001681).
2) [Lipoyl-carrier protein E2]-N6-octanoyl-L-lysine => Enzyme N6-(dihydrolipoyl)lysine. [Lipoyl-carrier protein E2]-N6-octanoyl-L-lysine + [Fe-S] cluster scaffold protein carrying a [4Fe-4S]2+ cluster + 2 S-Adenosyl-L-methionine + 2 Reduced [2Fe-2S] ferredoxin + 8 H+ <=> Enzyme N6-(dihydrolipoyl)lysine + [Fe-S] cluster scaffold protein + 2 Hydrogen sulfide + 4 Fe2+ + 2 L-Methionine + 2 5'-Deoxyadenosine + 2 Oxidized [2Fe-2S] ferredoxin (R12423, EC 2.8.1.8). Catalysed by lipoyl synthase: lipA (KPS_001682).
3) From the substrate of step 1: Octanoyl-[acp] => [Glycine cleavage system H]-N6-octanoyl-L-lysine. Octanoyl-[acp] + Glycine cleavage system H <=> [Glycine cleavage system H]-N6-octanoyl-L-lysine + Acyl-carrier protein (R12428, EC 2.3.1.181). Catalysed by lipoyl(octanoyl) transferase: lipB.
4) [Glycine cleavage system H]-N6-octanoyl-L-lysine => Dihydrolipoylprotein. [Glycine cleavage system H]-N6-octanoyl-L-lysine + [Fe-S] cluster scaffold protein carrying a [4Fe-4S]2+ cluster + 2 S-Adenosyl-L-methionine + 2 Reduced [2Fe-2S] ferredoxin + 8 H+ <=> Dihydrolipoylprotein + [Fe-S] cluster scaffold protein + 2 Hydrogen sulfide + 4 Fe2+ + 2 L-Methionine + 2 5'-Deoxyadenosine + 2 Oxidized [2Fe-2S] ferredoxin (R12424, EC 2.8.1.8). Catalysed by lipoyl synthase: lipA.

Heme biosynthesis, archaea, siroheme => heme (module M00847, complete in this genome)
1) Siroheme => 12,18-Didecarboxysiroheme. Siroheme <=> 12,18-Didecarboxysiroheme + 2 CO2 (R12000, EC 4.1.1.111). Catalysed by siroheme decarboxylase: KPS_003345.
2) 12,18-Didecarboxysiroheme <=> Fe-coproporphyrin III (R12001). Catalysed by Fe-coproporphyrin III synthase: ahbC (KPS_003348).
3) Fe-coproporphyrin III => Heme. Fe-coproporphyrin III + 2 S-Adenosyl-L-methionine <=> Heme + 2 CO2 + 2 5'-Deoxyadenosine + 2 L-Methionine (R12002, EC 1.3.98.6). Catalysed by AdoMet-dependent heme synthase: ahbD (KPS_003346).

Cobalamin biosynthesis, anaerobic, uroporphyrinogen III => sirohydrochlorin => cobyrinate a,c-diamide (module M00924, partly present)
1) Uroporphyrinogen III => Precorrin 2. 2 S-Adenosyl-L-methionine + Uroporphyrinogen III <=> 2 S-Adenosyl-L-homocysteine + Precorrin 2 (R03194, EC 2.1.1.107). Catalysed by uroporphyrinogen III methyltransferase / synthase: cobA (KPS_003197).
2) Precorrin 2 => Sirohydrochlorin. Precorrin 2 + NAD+ <=> Sirohydrochlorin + NADH + H+ (R03947, EC 1.3.1.76). Catalysed by precorrin-2 dehydrogenase: KPS_000400.
3) Sirohydrochlorin => Cobalt-sirohydrochlorin. Reaction R05807.
4) Cobalt-sirohydrochlorin => Cobalt-factor III. Cobalt-sirohydrochlorin + S-Adenosyl-L-methionine <=> Cobalt-factor III + S-Adenosyl-L-homocysteine (R05808, EC 2.1.1.151). Catalysed by precorrin-2/cobalt-factor-2 C20-methyltransferase: cobI (KPS_001791).
5) Cobalt-factor III => Cobalt-precorrin 4. S-Adenosyl-L-methionine + Cobalt-factor III + Reduced acceptor <=> S-Adenosyl-L-homocysteine + Cobalt-precorrin 4 + Acceptor (R11580, EC 2.1.1.272). Catalysed by precorrin-3B C17-methyltransferase / cobalt-factor III methyltransferase: cobJ (KPS_002907).
6) Cobalt-precorrin 4 => Cobalt-precorrin 5A. Cobalt-precorrin 4 + S-Adenosyl-L-methionine <=> Cobalt-precorrin 5A + S-Adenosyl-L-homocysteine (R05810, EC 2.1.1.271). Catalysed by precorrin-4/cobalt-precorrin-4 C11-methyltransferase: cobM (KPS_001449).
7) Cobalt-precorrin 5A => Cobalt-precorrin 5B. Cobalt-precorrin 5A + H2O <=> Cobalt-precorrin 5B + Acetaldehyde (R07772, EC 3.7.1.12). Catalysed by cobalt-precorrin 5A hydrolase: KPS_002908.
8) Cobalt-precorrin 5B => Cobalt-precorrin 6. Cobalt-precorrin 5B + S-Adenosyl-L-methionine <=> Cobalt-precorrin 6 + S-Adenosyl-L-homocysteine (R07773, EC 2.1.1.195). Catalysed by cobalt-precorrin-5B (C1)-methyltransferase: cbiD (KPS_001446).
9) Cobalt-precorrin 6 => Cobalt-dihydro-precorrin 6. Reaction R05812.
10) Cobalt-dihydro-precorrin 6 => Cobalt-precorrin 7. Cobalt-dihydro-precorrin 6 + S-Adenosyl-L-methionine <=> Cobalt-precorrin 7 + S-Adenosyl-L-homocysteine + CO2 (R07774, EC 2.1.1.196). Catalysed by precorrin-6B C5,15-methyltransferase / cobalt-precorrin-6B C5,C15-methyltransferase: cbiE (KPS_001447).
11) Cobalt-precorrin 7 => Cobalt-precorrin 8. Cobalt-precorrin 7 + S-Adenosyl-L-methionine <=> Cobalt-precorrin 8 + S-Adenosyl-L-homocysteine (R07775, EC 2.1.1.289). Catalysed by precorrin-6B C5,15-methyltransferase / cobalt-precorrin-6B C5,C15-methyltransferase: cbiE.
12) Cobalt-precorrin 8 <=> Cobyrinate (R05814, EC 5.4.99.60). Catalysed by precorrin-8X/cobalt-precorrin-8 methylmutase: KPS_002618.
13) Cobyrinate => Cob(II)yrinate a,c diamide. Reaction R05815.

Cobalamin biosynthesis, cobyrinate a,c-diamide => cobalamin (module M00122, partly present)
1) Cob(II)yrinate a,c diamide => Adenosyl cobyrinate a,c diamide. 2 ATP + 2 Cob(II)yrinate a,c diamide + [Reduced NADPH---hemoprotein reductase] <=> 2 Triphosphate + 2 Adenosyl cobyrinate a,c diamide + [Oxidized NADPH---hemoprotein reductase] (R12184, EC 2.5.1.17). Catalysed by cob(I)alamin adenosyltransferase: KPS_000302.
2) Adenosyl cobyrinate a,c diamide => Adenosyl cobyrinate hexaamide. Adenosyl cobyrinate a,c diamide + 4 L-Glutamine + 4 ATP + 4 H2O <=> Adenosyl cobyrinate hexaamide + 4 L-Glutamate + 4 Orthophosphate + 4 ADP (R05225, EC 6.3.5.10). Catalysed by adenosylcobyric acid synthase: KPS_003298.
3) Adenosyl cobyrinate hexaamide => Adenosyl cobinamide. ATP + Adenosyl cobyrinate hexaamide + (R)-1-Aminopropan-2-ol <=> ADP + Orthophosphate + Adenosyl cobinamide (R07302, EC 6.3.1.10). Catalysed by adenosylcobinamide-phosphate synthase: KPS_001027.
4) Adenosyl cobinamide => Adenosyl cobinamide phosphate. Adenosyl cobinamide + ATP <=> Adenosyl cobinamide phosphate + ADP (R05221, EC 2.7.1.156). Catalysed by adenosylcobinamide kinase / adenosylcobinamide-phosphate guanylyltransferase: KPS_003494. Alternatively: Adenosyl cobinamide + GTP <=> Adenosyl cobinamide phosphate + GDP (R06558, EC 2.7.1.156). Catalysed by adenosylcobinamide kinase / adenosylcobinamide-phosphate guanylyltransferase: KPS_003494.
  Alternative to steps 3-4: Adenosyl cobyrinate hexaamide => Adenosyl cobinamide phosphate. Adenosyl cobyrinate hexaamide + D-1-Aminopropan-2-ol O-phosphate + ATP <=> Adenosyl cobinamide phosphate + ADP + Orthophosphate (R06529, EC 6.3.1.10). Catalysed by adenosylcobinamide-phosphate synthase: KPS_001027.
5) Adenosyl cobinamide phosphate => Adenosine-GDP-cobinamide. Adenosyl cobinamide phosphate + GTP <=> Adenosine-GDP-cobinamide + Diphosphate (R05222, EC 2.7.7.62). Catalysed by adenosylcobinamide kinase / adenosylcobinamide-phosphate guanylyltransferase: KPS_003494.
6) New starting compound: Dimethylbenzimidazole => N1-(5-Phospho-alpha-D-ribosyl)-5,6-dimethylbenzimidazole. Nicotinate D-ribonucleotide + Dimethylbenzimidazole <=> Nicotinate + N1-(5-Phospho-alpha-D-ribosyl)-5,6-dimethylbenzimidazole + H+ (R04148, EC 2.4.2.21). Catalysed by nicotinate-nucleotide--dimethylbenzimidazole phosphoribosyltransferase: cobT (KPS_002363).
7) N1-(5-Phospho-alpha-D-ribosyl)-5,6-dimethylbenzimidazole => alpha-Ribazole. Reaction R04594.
8) Adenosine-GDP-cobinamide + alpha-Ribazole => Cobamide coenzyme. Cobamide coenzyme + GMP <=> Adenosine-GDP-cobinamide + alpha-Ribazole (R05223, EC 2.7.8.26). Catalysed by adenosylcobinamide-GDP ribazoletransferase: KPS_001673.

Riboflavin biosynthesis, plants and bacteria, GTP => riboflavin/FMN/FAD (module M00125, partly present)
1) GTP => 2,5-Diamino-6-(5-phospho-D-ribosylamino)pyrimidin-4(3H)-one. GTP + 4 H2O <=> Formate + 2,5-Diamino-6-(5-phospho-D-ribosylamino)pyrimidin-4(3H)-one + 2 Orthophosphate (R00425, EC 3.5.4.25). Catalysed by 3,4-dihydroxy 2-butanone 4-phosphate synthase / GTP cyclohydrolase II: KPS_003547.
2) 2,5-Diamino-6-(5-phospho-D-ribosylamino)pyrimidin-4(3H)-one => 5-Amino-6-(5'-phosphoribosylamino)uracil. 2,5-Diamino-6-(5-phospho-D-ribosylamino)pyrimidin-4(3H)-one + H2O <=> 5-Amino-6-(5'-phosphoribosylamino)uracil + Ammonia (R03459, EC 3.5.4.26). Catalysed by diaminohydroxyphosphoribosylaminopyrimidine deaminase / 5-amino-6-(5-phosphoribosylamino)uracil reductase: ribD (KPS_003549).
3) 5-Amino-6-(5'-phosphoribosylamino)uracil => 5-Amino-6-(5'-phospho-D-ribitylamino)uracil. 5-Amino-6-(5'-phospho-D-ribitylamino)uracil + NADP+ <=> 5-Amino-6-(5'-phosphoribosylamino)uracil + NADPH + H+ (R03458, EC 1.1.1.193). Catalysed by diaminohydroxyphosphoribosylaminopyrimidine deaminase / 5-amino-6-(5-phosphoribosylamino)uracil reductase: ribD.
4) 5-Amino-6-(5'-phospho-D-ribitylamino)uracil => 5-Amino-6-(1-D-ribitylamino)uracil. Reaction R07280.
5) New starting compound: D-Ribulose 5-phosphate => L-3,4-Dihydroxybutan-2-one 4-phosphate. D-Ribulose 5-phosphate <=> L-3,4-Dihydroxybutan-2-one 4-phosphate + Formate (R07281, EC 4.1.99.12). Catalysed by 3,4-dihydroxy 2-butanone 4-phosphate synthase: ribB (KPS_003112); 3,4-dihydroxy 2-butanone 4-phosphate synthase / GTP cyclohydrolase II: KPS_003547.
6) 5-Amino-6-(1-D-ribitylamino)uracil + L-3,4-Dihydroxybutan-2-one 4-phosphate => 6,7-Dimethyl-8-(D-ribityl)lumazine. 5-Amino-6-(1-D-ribitylamino)uracil + L-3,4-Dihydroxybutan-2-one 4-phosphate <=> 6,7-Dimethyl-8-(D-ribityl)lumazine + 2 H2O + Orthophosphate (R04457, EC 2.5.1.78). Catalysed by 6,7-dimethyl-8-ribityllumazine synthase: ribE (KPS_003546).
7) 6,7-Dimethyl-8-(D-ribityl)lumazine => Riboflavin. 2 6,7-Dimethyl-8-(D-ribityl)lumazine <=> Riboflavin + 5-Amino-6-(1-D-ribitylamino)uracil (R00066, EC 2.5.1.9). Catalysed by riboflavin synthase: KPS_003548.
8) Riboflavin => FMN. ATP + Riboflavin <=> ADP + FMN (R00549, EC 2.7.1.26). Catalysed by riboflavin kinase / FMN adenylyltransferase: KPS_002006.
9) FMN => FAD. ATP + FMN <=> Diphosphate + FAD (R00161, EC 2.7.7.2). Catalysed by riboflavin kinase / FMN adenylyltransferase: KPS_002006.

Thiamine biosynthesis, prokaryotes, AIR (+ DXP/tyrosine) => TMP/TPP (module M00127, partly present)
1) Sulfur-carrier protein => Adenylyl-[sulfur-carrier protein]. Sulfur-carrier protein + ATP <=> Adenylyl-[sulfur-carrier protein] + Diphosphate (R07459, EC 2.7.7.73). Catalysed by sulfur carrier protein ThiS adenylyltransferase: thiF (KPS_000988), KPS_002197.
2) Adenylyl-[sulfur-carrier protein] => Thiocarboxy-[sulfur-carrier protein]. Reaction R07461.
3) New starting compound: L-Tyrosine => Iminoglycine. L-Tyrosine + S-Adenosyl-L-methionine + Reduced acceptor <=> Iminoglycine + 4-Cresol + 5'-Deoxyadenosine + L-Methionine + Acceptor (R10246, EC 4.1.99.19). Catalysed by 2-iminoacetate synthase: thiH (KPS_000989).
4) 1-Deoxy-D-xylulose 5-phosphate + Iminoglycine + Thiocarboxy-[sulfur-carrier protein] => 2-[(2R,5Z)-2-Carboxy-4-methylthiazol-5(2H)-ylidene]ethyl phosphate. 1-Deoxy-D-xylulose 5-phosphate + Iminoglycine + Thiocarboxy-[sulfur-carrier protein] <=> 2-[(2R,5Z)-2-Carboxy-4-methylthiazol-5(2H)-ylidene]ethyl phosphate + Sulfur-carrier protein + 2 H2O (R10247, EC 2.8.1.10). Catalysed by thiazole synthase: KPS_000990.
5) 2-[(2R,5Z)-2-Carboxy-4-methylthiazol-5(2H)-ylidene]ethyl phosphate => 2-(2-Carboxy-4-methylthiazol-5-yl)ethyl phosphate. Reaction R09977.
6) New starting compound: Aminoimidazole ribotide => 4-Amino-2-methyl-5-(phosphooxymethyl)pyrimidine. Aminoimidazole ribotide + S-Adenosyl-L-methionine <=> 4-Amino-2-methyl-5-(phosphooxymethyl)pyrimidine + 5'-Deoxyadenosine + L-Methionine + Formate + CO (R03472, EC 4.1.99.17). Catalysed by phosphomethylpyrimidine synthase: thiC (KPS_000309).
7) 4-Amino-2-methyl-5-(phosphooxymethyl)pyrimidine => 4-Amino-5-hydroxymethyl-2-methylpyrimidine diphosphate. ATP + 4-Amino-2-methyl-5-(phosphooxymethyl)pyrimidine <=> ADP + 4-Amino-5-hydroxymethyl-2-methylpyrimidine diphosphate (R04509, EC 2.7.4.7). Catalysed by hydroxymethylpyrimidine/phosphomethylpyrimidine kinase: thiD (KPS_001657).
8) 4-Amino-5-hydroxymethyl-2-methylpyrimidine diphosphate + 2-(2-Carboxy-4-methylthiazol-5-yl)ethyl phosphate => Thiamin monophosphate. 4-Amino-5-hydroxymethyl-2-methylpyrimidine diphosphate + 2-(2-Carboxy-4-methylthiazol-5-yl)ethyl phosphate <=> Thiamin monophosphate + Diphosphate + CO2 (R10712, EC 2.5.1.3). Catalysed by thiamine-phosphate pyrophosphorylase: thiE (KPS_000987), thiE (KPS_003455).
9) Thiamin monophosphate => Thiamin diphosphate. ATP + Thiamin monophosphate <=> ADP + Thiamin diphosphate (R00617, EC 2.7.4.16). Catalysed by thiamine-monophosphate kinase: KPS_002210.

Siroheme biosynthesis, glutamyl-tRNA => siroheme (module M00846, partly present)
1) L-Glutamyl-tRNA(Glu) => (S)-4-Amino-5-oxopentanoate. L-Glutamyl-tRNA(Glu) + NADPH + H+ <=> (S)-4-Amino-5-oxopentanoate + tRNA(Glu) + NADP+ (R04109, EC 1.2.1.70). Catalysed by glutamyl-tRNA reductase: hemA (KPS_000398).
2) (S)-4-Amino-5-oxopentanoate => 5-Aminolevulinate. 5-Aminolevulinate <=> (S)-4-Amino-5-oxopentanoate (R02272, EC 5.4.3.8). Catalysed by glutamate-1-semialdehyde 2,1-aminomutase: hemL (KPS_002909).
3) 5-Aminolevulinate => Porphobilinogen. 2 5-Aminolevulinate <=> Porphobilinogen + 2 H2O (R00036, EC 4.2.1.24). Catalysed by porphobilinogen synthase: hemB (KPS_003347).
4) Porphobilinogen => Hydroxymethylbilane. 4 Porphobilinogen + H2O <=> Hydroxymethylbilane + 4 Ammonia (R00084, EC 2.5.1.61). Catalysed by hydroxymethylbilane synthase: hemC (KPS_000706).
5) Hydroxymethylbilane => Uroporphyrinogen III. Hydroxymethylbilane <=> Uroporphyrinogen III + H2O (R03165, EC 4.2.1.75). Catalysed by uroporphyrinogen III methyltransferase / synthase: cobA.
6) Uroporphyrinogen III => Precorrin 2. Reaction R03194 (cobA), as in step 1 of module M00924.
7) Precorrin 2 => Sirohydrochlorin. Reaction R03947 (KPS_000400), as in step 2 of module M00924.
8) Sirohydrochlorin => Siroheme. Reaction R02864.

Cobalamin biosynthesis, aerobic, uroporphyrinogen III => precorrin 2 => cobyrinate a,c-diamide (module M00925, partly present)
1) Uroporphyrinogen III => Precorrin 2. Reaction R03194 (cobA), as in step 1 of module M00924.
2) Precorrin 2 => Precorrin 3A. S-Adenosyl-L-methionine + Precorrin 2 <=> S-Adenosyl-L-homocysteine + Precorrin 3A + H+ (R03948, EC 2.1.1.130). Catalysed by precorrin-2/cobalt-factor-2 C20-methyltransferase: cobI.
3) Precorrin 3A => Precorrin 3B. Reaction R05217.
4) Precorrin 3B => Precorrin 4. S-Adenosyl-L-methionine + Precorrin 3B <=> S-Adenosyl-L-homocysteine + Precorrin 4 (R05180, EC 2.1.1.131). Catalysed by precorrin-3B C17-methyltransferase / cobalt-factor III methyltransferase: cobJ.
5) Precorrin 4 => Precorrin 5. S-Adenosyl-L-methionine + Precorrin 4 <=> S-Adenosyl-L-homocysteine + Precorrin 5 (R05181, EC 2.1.1.133). Catalysed by precorrin-4/cobalt-precorrin-4 C11-methyltransferase: cobM.
6) Precorrin 5 => Precorrin 6X. Reaction R05219.
7) Precorrin 6X => Precorrin 6Y. Reaction R05150.
8) Precorrin 6Y => Precorrin 8X. 2 S-Adenosyl-L-methionine + Precorrin 6Y <=> 2 S-Adenosyl-L-homocysteine + Precorrin 8X + CO2 (R05149, EC 2.1.1.132). Catalysed by precorrin-6B C5,15-methyltransferase / cobalt-precorrin-6B C5,C15-methyltransferase: cbiE.
9) Precorrin 8X <=> Hydrogenobyrinate (R05177, EC 5.4.99.61). Catalysed by precorrin-8X/cobalt-precorrin-8 methylmutase: KPS_002618.
10) Hydrogenobyrinate => Hydrogenobyrinate a,c diamide. Reaction R05224.
11) Hydrogenobyrinate a,c diamide => Cob(II)yrinate a,c diamide. Hydrogenobyrinate a,c diamide + Cobalt ion + ATP + H2O <=> Cob(II)yrinate a,c diamide + Orthophosphate + ADP + H+ (R05227, EC 6.6.1.2). Catalysed by cobaltochelatase CobS: KPS_001560.

De novo pyrimidine biosynthesis, glutamine (+ PRPP) => UMP (module M00051, partly present)
1) L-Glutamine => Carbamoyl phosphate. 2 ATP + L-Glutamine + HCO3- + H2O <=> 2 ADP + Orthophosphate + L-Glutamate + Carbamoyl phosphate (R00575, EC 6.3.5.5). Catalysed by carbamoyl-phosphate synthase large subunit: carB (KPS_002677); carbamoyl-phosphate synthase small subunit: carA (KPS_002809).
2) Carbamoyl phosphate => N-Carbamoyl-L-aspartate. Carbamoyl phosphate + L-Aspartate <=> Orthophosphate + N-Carbamoyl-L-aspartate (R01397, EC 2.1.3.2). Catalysed by aspartate carbamoyltransferase catalytic subunit: KPS_001703.
3) N-Carbamoyl-L-aspartate => (S)-Dihydroorotate. (S)-Dihydroorotate + H2O <=> N-Carbamoyl-L-aspartate (R01993, EC 3.5.2.3). Catalysed by dihydroorotase: KPS_001704.
4) (S)-Dihydroorotate => Orotate. (S)-Dihydroorotate + NAD+ <=> Orotate + H+ + NADH (R01869, EC 1.3.1.14). Catalysed by dihydroorotate dehydrogenase electron transfer subunit: KPS_002449; dihydroorotate dehydrogenase (NAD+) catalytic subunit: KPS_002450.
5) Orotate + 5-Phospho-alpha-D-ribose 1-diphosphate => Orotidine 5'-phosphate. Orotidine 5'-phosphate + Diphosphate <=> Orotate + 5-Phospho-alpha-D-ribose 1-diphosphate (R01870, EC 2.4.2.10). Catalysed by orotate phosphoribosyltransferase: pyrE (KPS_001752).
6) Orotidine 5'-phosphate => UMP. Orotidine 5'-phosphate <=> UMP + CO2 (R00965, EC 4.1.1.23). Catalysed by orotidine-5'-phosphate decarboxylase: pyrF (KPS_001406).

Pimeloyl-ACP biosynthesis, BioC-BioH pathway, malonyl-ACP => pimeloyl-ACP (module M00572, partly present)
1) Malonyl-[acyl-carrier protein] => Malonyl-[acp] methyl ester. Reaction R09543.
2) Malonyl-[acp] methyl ester => 3-Ketoglutaryl-[acp] methyl ester. Malonyl-[acp] methyl ester + Malonyl-[acyl-carrier protein] <=> 3-Ketoglutaryl-[acp] methyl ester + CO2 + Acyl-carrier protein (R10115, EC 2.3.1.179). Catalysed by 3-oxoacyl-[acyl-carrier-protein] synthase II: KPS_001206, fabF (KPS_003552).
3) 3-Ketoglutaryl-[acp] methyl ester => 3-Hydroxyglutaryl-[acp] methyl ester. Reaction R10116.
4) 3-Hydroxyglutaryl-[acp] methyl ester => Enoylglutaryl-[acp] methyl ester. 3-Hydroxyglutaryl-[acp] methyl ester <=> Enoylglutaryl-[acp] methyl ester + H2O (R10117, EC 4.2.1.59). Catalysed by 3-hydroxyacyl-[acyl-carrier-protein] dehydratase: fabZ (KPS_003448).
5) Enoylglutaryl-[acp] methyl ester => Glutaryl-[acp] methyl ester. Enoylglutaryl-[acp] methyl ester + NADPH + H+ <=> Glutaryl-[acp] methyl ester + NADP+ (R10118, EC 1.3.1.10). Catalysed by enoyl-[acyl-carrier protein] reductase I: KPS_003247.
6) Glutaryl-[acp] methyl ester => 3-Ketopimeloyl-[acp] methyl ester. Glutaryl-[acp] methyl ester + Malonyl-[acyl-carrier protein] <=> 3-Ketopimeloyl-[acp] methyl ester + CO2 + Acyl-carrier protein (R10119, EC 2.3.1.179). Catalysed by 3-oxoacyl-[acyl-carrier-protein] synthase II: KPS_001206, fabF.
7) 3-Ketopimeloyl-[acp] methyl ester => 3-Hydroxypimeloyl-[acp] methyl ester. Reaction R10120.
8) 3-Hydroxypimeloyl-[acp] methyl ester => Enoylpimeloyl-[acp] methyl ester. 3-Hydroxypimeloyl-[acp] methyl ester <=> Enoylpimeloyl-[acp] methyl ester + H2O (R10121, EC 4.2.1.59). Catalysed by 3-hydroxyacyl-[acyl-carrier-protein] dehydratase: fabZ.
9) Enoylpimeloyl-[acp] methyl ester => Pimeloyl-[acyl-carrier protein] methyl ester. Enoylpimeloyl-[acp] methyl ester + NADPH + H+ <=> Pimeloyl-[acyl-carrier protein] methyl ester + NADP+ (R10122, EC 1.3.1.10). Catalysed by enoyl-[acyl-carrier protein] reductase I: KPS_003247.
10) Pimeloyl-[acyl-carrier protein] methyl ester => Pimeloyl-[acyl-carrier protein]. Reaction R09725.

Menaquinone biosynthesis, futalosine pathway (module M00930, partly present)
1) Chorismate => 3-[(1-Carboxyvinyl)oxy]benzoate. Chorismate <=> 3-[(1-Carboxyvinyl)oxy]benzoate + H2O (R10666, EC 4.2.1.151). Catalysed by chorismate dehydratase: KPS_001464.
2) 3-[(1-Carboxyvinyl)oxy]benzoate => 6-Amino-6-deoxyfutalosine. S-Adenosyl-L-methionine + 3-[(1-Carboxyvinyl)oxy]benzoate + H2O <=> 6-Amino-6-deoxyfutalosine + L-Methionine + HCO3- (R10667, EC 2.5.1.120). Catalysed by aminodeoxyfutalosine synthase: mqnE (KPS_001462).
3) 6-Amino-6-deoxyfutalosine => Futalosine. Reaction R10695.
4) Futalosine => Dehypoxanthine futalosine. Futalosine + H2O <=> Dehypoxanthine futalosine + Hypoxanthine (R08587, EC 3.2.2.26). Catalysed by futalosine hydrolase: mqnB (KPS_002898).
5) Dehypoxanthine futalosine => Cyclic dehypoxanthine futalosine. Dehypoxanthine futalosine + S-Adenosyl-L-methionine <=> Cyclic dehypoxanthine futalosine + 5'-Deoxyadenosine + L-Methionine (R08588, EC 1.21.98.1). Catalysed by cyclic dehypoxanthinyl futalosine synthase: mqnC (KPS_001463).
6) Cyclic dehypoxanthine futalosine => 1,4-Dihydroxy-6-naphthoate. Cyclic dehypoxanthine futalosine <=> 1,4-Dihydroxy-6-naphthoate + Glycerone (R08589, EC 4.1.99.29). Catalysed by 5,8-dihydroxy-2-naphthoate synthase: KPS_001461.

C1-unit interconversion, prokaryotes (module M00140, partly present)
1) Tetrahydrofolate => 5,10-Methylenetetrahydrofolate. 5,10-Methylenetetrahydrofolate + Glycine + H2O <=> Tetrahydrofolate + L-Serine (R00945, EC 2.1.2.1). Catalysed by glycine hydroxymethyltransferase: KPS_003551.
2) 5,10-Methylenetetrahydrofolate <=> 5,10-Methenyltetrahydrofolate. 5,10-Methylenetetrahydrofolate + NADP+ <=> 5,10-Methenyltetrahydrofolate + NADPH (R01220, EC 1.5.1.5). Catalysed by methylenetetrahydrofolate dehydrogenase (NADP+) / methenyltetrahydrofolate cyclohydrolase: folD (KPS_002056).
3) 5,10-Methenyltetrahydrofolate <=> 10-Formyltetrahydrofolate. 5,10-Methenyltetrahydrofolate + H2O <=> 10-Formyltetrahydrofolate + H+ (R01655, EC 3.5.4.9). Catalysed by methylenetetrahydrofolate dehydrogenase (NADP+) / methenyltetrahydrofolate cyclohydrolase: folD.
4) 10-Formyltetrahydrofolate => Tetrahydrofolate. Reaction R00943.

Pantothenate biosynthesis, valine/L-aspartate => pantothenate (module M00119, partly present)
1) L-Valine <=> 3-Methyl-2-oxobutanoic acid. L-Valine + 2-Oxoglutarate <=> 3-Methyl-2-oxobutanoic acid + L-Glutamate (R01214, EC 2.6.1.42). Catalysed by branched-chain amino acid aminotransferase: KPS_002634, KPS_002823.
2) 3-Methyl-2-oxobutanoic acid => 2-Dehydropantoate. 5,10-Methylenetetrahydrofolate + 3-Methyl-2-oxobutanoic acid + H2O <=> Tetrahydrofolate + 2-Dehydropantoate (R01226, EC 2.1.2.11). Catalysed by 3-methyl-2-oxobutanoate hydroxymethyltransferase: panB (KPS_003389).
3) 2-Dehydropantoate => (R)-Pantoate. Reaction R02472.
4) New starting compound: L-Aspartate => beta-Alanine. Reaction R00489.
5) (R)-Pantoate + beta-Alanine => Pantothenate. ATP + (R)-Pantoate + beta-Alanine <=> AMP + Diphosphate + Pantothenate (R02473, EC 6.3.2.1). Catalysed by pantoate--beta-alanine ligase: panC (KPS_003387).

Further reactions
  L-Glutamate => L-Glutamyl-tRNA(Glu). tRNA(Glu) + L-Glutamate + ATP <=> L-Glutamyl-tRNA(Glu) + Diphosphate + AMP (R05578, EC 6.1.1.17). Catalysed by glutamyl-tRNA synthetase: KPS_000436, gltX (KPS_001196).
  Demethylmenaquinol => Menaquinol. Demethylmenaquinol + S-Adenosyl-L-methionine <=> Menaquinol + S-Adenosyl-L-homocysteine (R09736, EC 2.1.1.163). Catalysed by demethylmenaquinone methyltransferase / 2-methoxy-6-polyprenyl-1,4-benzoquinol methylase: KPS_002903.
  4-Hydroxybenzoate + all-trans-Polyprenyl diphosphate => 4-Hydroxy-3-polyprenylbenzoate. all-trans-Polyprenyl diphosphate + 4-Hydroxybenzoate <=> 4-Hydroxy-3-polyprenylbenzoate + Diphosphate (R05000, EC 2.5.1.39). Catalysed by 4-hydroxybenzoate polyprenyltransferase: ubiA (KPS_001616).
  4-Hydroxy-3-polyprenylbenzoate => 2-Polyprenylphenol. 2-Polyprenylphenol + CO2 <=> 4-Hydroxy-3-polyprenylbenzoate (R04985, EC 4.1.1.98). Catalysed by 4-hydroxy-3-polyprenylbenzoate decarboxylase: KPS_003630; flavin prenyltransferase: KPS_002370.
  2-Methoxy-6-all-trans-polyprenyl-1,4-benzoquinol => 5-Methoxy-2-methyl-3-(all-trans-polyprenyl)benzene-1,4-diol. S-Adenosyl-L-methionine + 2-Methoxy-6-all-trans-polyprenyl-1,4-benzoquinol <=> S-Adenosyl-L-homocysteine + 5-Methoxy-2-methyl-3-(all-trans-polyprenyl)benzene-1,4-diol (R09737, EC 2.1.1.201). Catalysed by demethylmenaquinone methyltransferase / 2-methoxy-6-polyprenyl-1,4-benzoquinol methylase: KPS_002903.
  6-(Hydroxymethyl)-7,8-dihydropterin => Dihydropteroate. 6-(Hydroxymethyl)-7,8-dihydropterin + 4-Aminobenzoate <=> Dihydropteroate + H2O (R03066, EC 2.5.1.15). Catalysed by dihydropteroate synthase: folP (KPS_000074).
  6-Hydroxymethyl-7,8-dihydropterin diphosphate => Dihydropteroate. 6-Hydroxymethyl-7,8-dihydropterin diphosphate + 4-Aminobenzoate <=> Diphosphate + Dihydropteroate (R03067, EC 2.5.1.15). Catalysed by dihydropteroate synthase: folP.
  Dihydropteroate => Dihydrofolate. ATP + Dihydropteroate + L-Glutamate <=> ADP + Orthophosphate + Dihydrofolate (R02237, EC 6.3.2.12, 6.3.2.17). Catalysed by dihydrofolate synthase / folylpolyglutamate synthase: KPS_001587.
  D-Glucose 1-phosphate => UDP-glucose. UTP + D-Glucose 1-phosphate <=> Diphosphate + UDP-glucose (R00289, EC 2.7.7.9). Catalysed by UTP--glucose-1-phosphate uridylyltransferase: galU (KPS_000078), KPS_003629.
  UDP-glucose => UDP-glucuronate. UDP-glucose + H2O + 2 NAD+ <=> UDP-glucuronate + 2 NADH + 2 H+ (R00286, EC 1.1.1.22). Catalysed by UDPglucose 6-dehydrogenase: KPS_000381.
  3-Amino-2-oxopropyl phosphate => Pyridoxine phosphate. 3-Amino-2-oxopropyl phosphate + 1-Deoxy-D-xylulose 5-phosphate <=> Pyridoxine phosphate + Orthophosphate + 2 H2O (R05838, EC 2.6.99.2). Catalysed by pyridoxine 5-phosphate synthase: KPS_000380.
  D-4'-Phosphopantothenate => (R)-4'-Phosphopantothenoyl-L-cysteine. CTP + D-4'-Phosphopantothenate + L-Cysteine <=> CMP + Diphosphate + (R)-4'-Phosphopantothenoyl-L-cysteine (R04231, EC 6.3.2.5). Catalysed by phosphopantothenoylcysteine decarboxylase / phosphopantothenate---cysteine ligase: coaBC (KPS_002292).
  (R)-4'-Phosphopantothenoyl-L-cysteine => Pantetheine 4'-phosphate. (R)-4'-Phosphopantothenoyl-L-cysteine <=> Pantetheine 4'-phosphate + CO2 (R03269, EC 4.1.1.36). Catalysed by phosphopantothenoylcysteine decarboxylase / phosphopantothenate---cysteine ligase: coaBC.
  Thiamin monophosphate => Thiamine. Thiamin monophosphate + H2O <=> Thiamine + Orthophosphate (R02135, EC 3.1.3.1). Catalysed by alkaline phosphatase: KPS_003496.
  Pantothenate => D-4'-Phosphopantothenate. ATP + Pantothenate <=> ADP + D-4'-Phosphopantothenate (R03018, EC 2.7.1.33). Catalysed by type III pantothenate kinase: KPS_002058.
  GTP => (8S)-3',8-Cyclo-7,8-dihydroguanosine 5'-triphosphate. GTP + S-Adenosyl-L-methionine + Reduced acceptor <=> (8S)-3',8-Cyclo-7,8-dihydroguanosine 5'-triphosphate + 5'-Deoxyadenosine + L-Methionine + Acceptor (R09394, EC 4.1.99.22). Catalysed by GTP 3',8-cyclase: moaA (KPS_001504).
  (8S)-3',8-Cyclo-7,8-dihydroguanosine 5'-triphosphate => Precursor Z. (8S)-3',8-Cyclo-7,8-dihydroguanosine 5'-triphosphate + H2O <=> Precursor Z + Diphosphate (R11372, EC 4.6.1.17). Catalysed by cyclic pyranopterin monophosphate synthase: moaC (KPS_002670).
  3-Aminopropanal => beta-Alanine. 3-Aminopropanal + NAD+ + H2O <=> beta-Alanine + NADH + H+ (R00904, EC 1.2.1.3). Catalysed by aldehyde dehydrogenase (NAD+): KPS_003053.
  8-Amino-7-(carboxyamino)nonanoate => Dethiobiotin. 8-Amino-7-(carboxyamino)nonanoate + ATP <=> Dethiobiotin + ADP + Orthophosphate (R12934, EC 6.3.3.3). Catalysed by dethiobiotin synthetase: bioD.
  7,8-Dihydroneopterin 3'-triphosphate => 7,8-Dihydroneopterin. 7,8-Dihydroneopterin 3'-triphosphate + 3 H2O <=> 7,8-Dihydroneopterin + 3 Orthophosphate (R04620, EC 3.1.3.1). Catalysed by alkaline phosphatase: KPS_003496.
  Chorismate => 4-Amino-4-deoxychorismate. Chorismate + L-Glutamine <=> 4-Amino-4-deoxychorismate + L-Glutamate (R01716, EC 2.6.1.85). Catalysed by para-aminobenzoate synthetase component II: KPS_002688; para-aminobenzoate synthetase component I: KPS_002687.
  4-Amino-4-deoxychorismate => 4-Aminobenzoate. 4-Amino-4-deoxychorismate <=> 4-Aminobenzoate + Pyruvate (R05553, EC 4.1.3.38). Catalysed by 4-amino-4-deoxychorismate lyase: KPS_002686.
  Heme => Heme O. Heme + H2O + trans,trans-Farnesyl diphosphate <=> Heme O + Diphosphate (R07411, EC 2.5.1.141). Catalysed by heme o synthase: KPS_000653.
  GTP => 7,8-Dihydroneopterin 3'-triphosphate. GTP + H2O <=> 7,8-Dihydroneopterin 3'-triphosphate + Formate (R00424, EC 3.5.4.16). Catalysed by GTP cyclohydrolase IB: folE2 (KPS_001599).
  7,8-Dihydroneopterin 3'-triphosphate => 6-Pyruvoyltetrahydropterin. 7,8-Dihydroneopterin 3'-triphosphate <=> 6-Pyruvoyltetrahydropterin + Triphosphate (R04286, EC 4.2.3.12). Catalysed by 6-pyruvoyltetrahydropterin/6-carboxytetrahydropterin synthase: queD (KPS_000151), queD (KPS_001391).
  4-Methyl-5-(2-phosphooxyethyl)thiazole + 4-Amino-5-hydroxymethyl-2-methylpyrimidine diphosphate => Thiamin monophosphate. 4-Amino-5-hydroxymethyl-2-methylpyrimidine diphosphate + 4-Methyl-5-(2-phosphooxyethyl)thiazole <=> Diphosphate + Thiamin monophosphate (R03223, EC 2.5.1.3). Catalysed by thiamine-phosphate pyrophosphorylase: thiE.
  NAD+ => NADP+. ATP + NAD+ <=> ADP + NADP+ (R00104, EC 2.7.1.23). Catalysed by NAD+ kinase: KPS_000703.
  Tetrahydrofolate <=> THF-L-glutamate. ATP + Tetrahydrofolate + L-Glutamate <=> ADP + Orthophosphate + THF-L-glutamate (R00942, EC 6.3.2.17). Catalysed by dihydrofolate synthase / folylpolyglutamate synthase: KPS_001587.
  UDP-glucuronate <=> UDP-D-galacturonate (R01385, EC 5.1.3.6). Catalysed by UDP-glucuronate 4-epimerase: KPS_002289.
  4-Amino-5-hydroxymethyl-2-methylpyrimidine => 4-Amino-2-methyl-5-(phosphooxymethyl)pyrimidine. ATP + 4-Amino-5-hydroxymethyl-2-methylpyrimidine <=> ADP + 4-Amino-2-methyl-5-(phosphooxymethyl)pyrimidine (R03471, EC 2.7.1.49). Catalysed by hydroxymethylpyrimidine/phosphomethylpyrimidine kinase: thiD.
  5-(2-Hydroxyethyl)-4-methylthiazole => 4-Methyl-5-(2-phosphooxyethyl)thiazole. ATP + 5-(2-Hydroxyethyl)-4-methylthiazole <=> ADP + 4-Methyl-5-(2-phosphooxyethyl)thiazole (R04448, EC 2.7.1.50). Catalysed by hydroxyethylthiazole kinase: thiM (KPS_003454).
  Enzyme N6-(dihydrolipoyl)lysine <=> Enzyme N6-(lipoyl)lysine. Enzyme N6-(dihydrolipoyl)lysine + NAD+ <=> Enzyme N6-(lipoyl)lysine + NADH + H+ (R07618, EC 1.8.1.4). Catalysed by dihydrolipoyl dehydrogenase: KPS_000322.
  Pyridoxal <=> Pyridoxal phosphate. ATP + Pyridoxal <=> ADP + Pyridoxal phosphate (R00174, EC 2.7.1.35). Catalysed by pyridoxine kinase: KPS_003242.
  L-Methionine => S-Adenosyl-L-methionine. Orthophosphate + Diphosphate + S-Adenosyl-L-methionine <=> ATP + L-Methionine + H2O (R00177, EC 2.5.1.6). Catalysed by S-adenosylmethionine synthetase: metK (KPS_003386).
  Cob(I)alamin => Cobamide coenzyme. ATP + Cob(I)alamin <=> Triphosphate + Cobamide coenzyme (R01492, EC 2.5.1.17). Catalysed by cob(I)alamin adenosyltransferase: KPS_000302.
  Pyridoxine <=> Pyridoxine phosphate. ATP + Pyridoxine <=> ADP + Pyridoxine phosphate (R01909, EC 2.7.1.35). Catalysed by pyridoxine kinase: KPS_003242.
  L-Cysteine => [Enzyme]-S-sulfanylcysteine. [Enzyme]-cysteine + L-Cysteine <=> [Enzyme]-S-sulfanylcysteine + L-Alanine (R07460, EC 2.8.1.7). Catalysed by cysteine desulfurase: nifS (KPS_003080).
  THF-polyglutamate <=> THF-polyglutamate. ATP + THF-polyglutamate(n) + L-Glutamate <=> ADP + Orthophosphate + THF-polyglutamate(n+1) (R04241, EC 6.3.2.17). Catalysed by dihydrofolate synthase / folylpolyglutamate synthase: KPS_001587.

Other genes on the map
  folK (KPS_000466): 2-amino-4-hydroxy-6-hydroxymethyldihydropteridine diphosphokinase [K00950; EC 2.7.6.3]

Modules complete in this genome
  Adenine ribonucleotide biosynthesis, IMP => ADP,ATP (M00049)
  Pyrimidine ribonucleotide biosynthesis, UMP => UDP/UTP,CDP/CTP (M00052)
  NAD biosynthesis, aspartate => quinolinate => NAD (M00115)
  Biotin biosynthesis, pimeloyl-ACP/CoA => biotin (M00123)
  Heme biosynthesis, archaea, siroheme => heme (M00847)
  Lipoic acid biosynthesis, plants and bacteria, octanoyl-ACP => dihydrolipoyl-E2/H (M00881)
